AGORA2 Escherichia coli EC1847: Geraniol degradation
Organism: Escherichia coli EC1847
4 reactions and 8 genes.

- Geranyl diphosphate + Water <=> (3R)-Linalool + Diphosphate in the cytosol. geranyl-diphosphate diphosphate-lyase [(3R)-linalool-forming], encoded by WP_000424181.1 or BE12_RS20120.
- Water + Nicotinamide adenine dinucleotide + trans-Citral <=> Geranic acid + 2 proton + Nicotinamide adenine dinucleotide - reduced in the cytosol. geranial:NAD+ oxidoreductase, encoded by WP_000799956.1 or BE12_RS05325.
- 3-Hydroxy-5-methylhex-4-enoyl-CoA + Nicotinamide adenine dinucleotide <=> 5-Methyl-3-oxo-4-hexenoyl-CoA + proton + Nicotinamide adenine dinucleotide - reduced in the cytosol. 3-hydroxy-5-methylhex-4-enoyl-CoA:NAD+ oxidoreductase, encoded by BE12_RS10920 or BE12_RS02955.
- 3-Hydroxy-3-(4-methylpent-3-en-1-yl)glutaryl-CoA <=> 7-Methyl-3-oxo-6-octenoyl-CoA + Acetate in the cytosol. 3-hydroxy-3-(4-methylpent-3-en-1-yl)glutaryl-CoA acetate-lyase, encoded by BE12_RS06205 or WP_000224714.1.

Genes: WP_000424181.1, BE12_RS20120, WP_000799956.1, BE12_RS05325, BE12_RS10920, BE12_RS02955, BE12_RS06205, WP_000224714.1